AGORA2 Lachnoclostridium nov ERR1022276: Nucleotide interconversion
Organism: Lachnoclostridium nov ERR1022276
40 reactions and 25 genes.
Reactions are grouped by the subsystem they have in other AGORA2 strains.

1. Adenylate Kinase, EC 2.7.4.3
   AMP + ATP ⇌ 2 ADP  (cytoplasm)
   Genes: ERR1022276.contigs.RAST.CDS.1093

2. Adenylate Cyclase, EC 4.6.1.1
   ATP → 3,5-cyclic AMP(1-) + Diphosphate  (cytoplasm)
   Genes: ERR1022276.contigs.RAST.CDS.2026 or ERR1022276.contigs.RAST.CDS.2026

3. ADPribose Diphosphatase, EC 3.6.1.13
   ADPribose + H2O → AMP + 2 H+ + alpha-D-Ribose 5-phosphate  (cytoplasm)
   Genes: ERR1022276.contigs.RAST.CDS.2646

4. Adenylosuccinate Synthase, EC 6.3.4.4
   L-aspartate + GTP + IMP → N6-(1,2-Dicarboxyethyl)-AMP + GDP + 2 H+ + phosphate  (cytoplasm)
   Genes: ERR1022276.contigs.RAST.CDS.225 or ERR1022276.contigs.RAST.CDS.1569

5. 3, 5-Bisphosphate Nucleotidase, EC 3.1.3.7, 3.1.3.97
   H2O + adenosine 3,5-bismonophosphate(4-) → AMP + phosphate  (cytoplasm)

6. ATPcytidine 5-Phosphotransferase, EC 2.7.1.213, 2.7.1.48
   ATP + Cytidine → ADP + CMP + H+  (cytoplasm)
   Genes: ERR1022276.contigs.RAST.CDS.1531

7. cytidine kinase (GTP), EC 2.7.1.213, 2.7.1.48
   Cytidine + GTP → CMP + GDP + H+  (cytoplasm)
   Genes: ERR1022276.contigs.RAST.CDS.1531

8. ITPcytidine 5-phosphotransferase, EC 2.7.4.14
   Cytidine + ITP(3-) → CMP + H+ + IDP(3-)  (cytoplasm)
   Genes: ERR1022276.contigs.RAST.CDS.672 or ERR1022276.contigs.RAST.CDS.2749 or ERR1022276.contigs.RAST.CDS.2565 or ERR1022276.contigs.RAST.CDS.395 or ERR1022276.contigs.RAST.CDS.2497

9. Cytidylate Kinase (CMP), EC 2.7.4.14, 2.7.4.25
   ATP + CMP ⇌ ADP + CDP  (cytoplasm)
   Genes: ERR1022276.contigs.RAST.CDS.2497 or ERR1022276.contigs.RAST.CDS.672 or ERR1022276.contigs.RAST.CDS.2565 or ERR1022276.contigs.RAST.CDS.2749 or ERR1022276.contigs.RAST.CDS.395

10. Cytidylate Kinase (dCMP), EC 2.7.4.13, 2.7.4.14, 2.7.4.25
   ATP + dCMP ⇌ ADP + dCDP  (cytoplasm)
   Genes: ERR1022276.contigs.RAST.CDS.2565 or ERR1022276.contigs.RAST.CDS.2749 or ERR1022276.contigs.RAST.CDS.672 or ERR1022276.contigs.RAST.CDS.395 or ERR1022276.contigs.RAST.CDS.2497

11. Deoxyguanylate Kinase (dGMP:ATP), EC 2.7.4.12, 2.7.4.13, 2.7.4.8
   ATP + dGMP ⇌ ADP + dGDP  (cytoplasm)
   Genes: ERR1022276.contigs.RAST.CDS.289 or ERR1022276.contigs.RAST.CDS.1450

12. Deoxyuridine Phosphorylase, EC 2.4.2.1, 2.4.2.2, 2.4.2.3, 2.4.2.4
   Deoxyuridine + phosphate ⇌ 2-Deoxy-D-ribose 1-phosphate + uracil  (cytoplasm)
   Genes: ERR1022276.contigs.RAST.CDS.1928

13. hypoxanthine dehydrogenase, EC 1.17.1.4
   H2O + Hypoxanthine + NAD+ → H+ + NADH + Xanthine  (cytoplasm)
   Genes: ERR1022276.contigs.RAST.CDS.2708

14. Purine-Nucleoside Phosphorylase (Xanthosine), EC 2.4.2.-, 2.4.2.1
   phosphate + xanthosine ⇌ alpha-D-Ribose 1-phosphate + Xanthine  (cytoplasm)
   Genes: ERR1022276.contigs.RAST.CDS.1928

15. Purine-Nucleoside Phosphorylase (Adenosine), EC 2.4.2.1
   Adenosine + phosphate ⇌ Adenine + alpha-D-Ribose 1-phosphate  (cytoplasm)
   Genes: ERR1022276.contigs.RAST.CDS.1928

16. IMP Dehydrogenase, EC 1.1.1.205
   H2O + IMP + NAD+ → H+ + NADH + Xanthosine 5-phosphate  (cytoplasm)
   Genes: ERR1022276.contigs.RAST.CDS.2770

17. GMP Synthase, EC 6.3.5.2
   ATP + L-glutamine + H2O + Xanthosine 5-phosphate → AMP + L-glutamate + GMP + 2 H+ + Diphosphate  (cytoplasm)
   Genes: ERR1022276.contigs.RAST.CDS.1969

18. Guanylate Kinase (GMP:ATP), EC 2.7.4.8
   ATP + GMP ⇌ ADP + GDP  (cytoplasm)
   Genes: ERR1022276.contigs.RAST.CDS.1450 or ERR1022276.contigs.RAST.CDS.289

19. guanylate kinase (GMPdATP), EC 2.7.4.8
   dATP + GMP ⇌ dADP + GDP  (cytoplasm)
   Genes: ERR1022276.contigs.RAST.CDS.289 or ERR1022276.contigs.RAST.CDS.1450

20. ATP:AMP Phosphotransferase Ec:2.7.4.11
   ATP + dAMP(2-) ⇌ ADP + dADP  (cytoplasm)
   Genes: ERR1022276.contigs.RAST.CDS.1093

21. 5-Nucleotidase (GMP), EC 3.1.3.5
   GMP + H2O → Guanosine + phosphate  (cytoplasm)
   Genes: ERR1022276.contigs.RAST.CDS.1147

22. 5-Nucleotidase (XMP), EC 3.1.3.5
   H2O + Xanthosine 5-phosphate → phosphate + xanthosine  (cytoplasm)
   Genes: ERR1022276.contigs.RAST.CDS.1147

23. Nucleoside-Diphosphate Kinase (ATP:GDP), EC 2.7.4.6
   ATP + GDP ⇌ ADP + GTP  (cytoplasm)

24. Nucleoside-Diphosphate Kinase (ATP:UDP), EC 2.7.4.6
   ATP + UDP ⇌ ADP + UTP  (cytoplasm)

25. CTP Synthase (NH3), EC 6.3.4.2
   ATP + Ammonium + UTP → ADP + CTP + 2 H+ + phosphate  (cytoplasm)
   Genes: ERR1022276.contigs.RAST.CDS.602

26. ribonucleoside-triphosphate reductase (CTP), EC 1.17.4.2
   CTP + Reduced thioredoxin → dCTP + H2O + Oxidized thioredoxin  (cytoplasm)
   Genes: ERR1022276.contigs.RAST.CDS.778

27. UTPcytidine 5-phosphotransferase, EC 2.7.1.48
   Cytidine + UTP → CMP + H+ + UDP  (cytoplasm)
   Genes: ERR1022276.contigs.RAST.CDS.1531

28. ribonucleoside-triphosphate reductase (UTP), EC 1.17.4.2
   Reduced thioredoxin + UTP → dUTP + H2O + Oxidized thioredoxin  (cytoplasm)
   Genes: ERR1022276.contigs.RAST.CDS.778

29. 5-Nucleotidase (dAMP), EC 3.1.3.5, 3.1.3.89
   dAMP(2-) + H2O → 2-deoxyadenosine + phosphate  (cytoplasm)
   Genes: ERR1022276.contigs.RAST.CDS.1147

30. Deoxyadenosine Deaminase, EC 3.5.4.4
   2-deoxyadenosine + H2O + H+ → Deoxyinosine + Ammonium  (cytoplasm)
   Genes: ERR1022276.contigs.RAST.CDS.1124

31. 5-Nucleotidase (AMP), EC 3.1.3.5
   AMP + H2O → Adenosine + phosphate  (cytoplasm)
   Genes: ERR1022276.contigs.RAST.CDS.1147

32. 5-Nucleotidase (dGMP), EC 3.1.3.5, 3.1.3.89
   dGMP + H2O → Deoxyguanosine + phosphate  (cytoplasm)
   Genes: ERR1022276.contigs.RAST.CDS.1147

33. ribonucleoside-triphosphate reductase (ATP), EC 1.17.4.2
   ATP + Reduced thioredoxin → dATP + H2O + Oxidized thioredoxin  (cytoplasm)
   Genes: ERR1022276.contigs.RAST.CDS.778

34. ribonucleoside-triphosphate reductase (GTP), EC 1.17.4.2
   GTP + Reduced thioredoxin → dGTP + H2O + Oxidized thioredoxin  (cytoplasm)
   Genes: ERR1022276.contigs.RAST.CDS.778

35. Nucleoside triphosphate tripolyhydrolase, EC 3.1.5.1
   dGTP + H2O → Deoxyguanosine + triphosphate(5-)  (cytoplasm)
   Genes: ERR1022276.contigs.RAST.CDS.1536

36. adenylate kinase (Inorganic triphosphate), EC 2.7.4.3
   AMP + triphosphate(5-) ⇌ ADP + Diphosphate  (cytoplasm)
   Genes: ERR1022276.contigs.RAST.CDS.1093

37. Thymidylate Synthase, EC 2.1.1.45
   dUMP + 5,10-Methylenetetrahydrofolate → 7,8-Dihydrofolate + dTMP  (cytoplasm)
   Genes: ERR1022276.contigs.RAST.CDS.1627

38. DTMP Kinase, EC 2.7.4.12, 2.7.4.13, 2.7.4.9
   ATP + dTMP → ADP + dTDP  (cytoplasm)
   Genes: ERR1022276.contigs.RAST.CDS.406 or ERR1022276.contigs.RAST.CDS.301

39. Nucleoside-Diphosphate Kinase (ATP:dTDP), EC 2.7.4.6
   ATP + dTDP ⇌ ADP + dTTP  (cytoplasm)

40. UMP Kinase, EC 2.7.4.14, 2.7.4.22, 2.7.4.4
   ATP + UMP ⇌ ADP + UDP  (cytoplasm)